Fatty acid metabolism - Carassius gibelio (silver crucian carp) (part 1 of 2)
KEGG pathway cgib01212
Organism: Carassius gibelio (silver crucian carp) (Eukaryotes > Animals > Fishes > Cypriniformes)
Genes are placed on KEGG's reference pathway by orthology. The organism may not use every step.
Class: Pathway map

## Fatty acid biosynthesis, elongation (module M00083, complete in this genome)
Step 1: Acetyl-[acyl-carrier protein] + Malonyl-[acyl-carrier protein] => Acetoacetyl-[acp]. Acetyl-[acyl-carrier protein] + Malonyl-[acyl-carrier protein] <=> Acetoacetyl-[acp] + CO2 + Acyl-carrier protein (R04355, EC 2.3.1.179, 2.3.1.85). Catalysed by fatty acid synthase, animal type: 127968867, 128025400; 3-oxoacyl-[acyl-carrier-protein] synthase II: 127935313, 127979144, 128012039.
Step 2: Acetoacetyl-[acp] => (3R)-3-Hydroxybutanoyl-[acyl-carrier protein]. (3R)-3-Hydroxybutanoyl-[acyl-carrier protein] + NADP+ <=> Acetoacetyl-[acp] + NADPH + H+ (R04533, EC 2.3.1.85, 1.1.1.-). Catalysed by fatty acid synthase, animal type: 127968867, 128025400; carbonyl reductase 4 / 3-oxoacyl-[acyl-carrier protein] reductase beta subunit: cbr4 (127983810).
Step 3: (3R)-3-Hydroxybutanoyl-[acyl-carrier protein] => But-2-enoyl-[acyl-carrier protein]. (3R)-3-Hydroxybutanoyl-[acyl-carrier protein] <=> But-2-enoyl-[acyl-carrier protein] + H2O (R04428, EC 2.3.1.85, 4.2.1.-). Catalysed by fatty acid synthase, animal type: 127968867, 128025400; 3-hydroxyacyl-thioester dehydratase, animal type: 127942961, 127986977.
Step 4: But-2-enoyl-[acyl-carrier protein] => Butyryl-[acp]. Butyryl-[acp] + NADP+ <=> But-2-enoyl-[acyl-carrier protein] + NADPH + H+ (R04430, EC 2.3.1.85, 1.3.1.-). Catalysed by fatty acid synthase, animal type: 127968867, 128025400; mitochondrial enoyl-[acyl-carrier protein] reductase / trans-2-enoyl-CoA reductase: 127938215, mecr (128031228).
Step 5: Butyryl-[acp] + Malonyl-[acyl-carrier protein] => 3-Oxohexanoyl-[acp]. Butyryl-[acp] + Malonyl-[acyl-carrier protein] <=> 3-Oxohexanoyl-[acp] + CO2 + Acyl-carrier protein (R04952, EC 2.3.1.179, 2.3.1.85). Catalysed by fatty acid synthase, animal type: 127968867, 128025400; 3-oxoacyl-[acyl-carrier-protein] synthase II: 127935313, 127979144, 128012039.
Step 6: 3-Oxohexanoyl-[acp] => (3R)-3-Hydroxyhexanoyl-[acyl-carrier protein]. (3R)-3-Hydroxyhexanoyl-[acyl-carrier protein] + NADP+ <=> 3-Oxohexanoyl-[acp] + NADPH + H+ (R04953, EC 2.3.1.85, 1.1.1.-). Catalysed by fatty acid synthase, animal type: 127968867, 128025400; carbonyl reductase 4 / 3-oxoacyl-[acyl-carrier protein] reductase beta subunit: cbr4.
Step 7: (3R)-3-Hydroxyhexanoyl-[acyl-carrier protein] => trans-Hex-2-enoyl-[acp]. (3R)-3-Hydroxyhexanoyl-[acyl-carrier protein] <=> trans-Hex-2-enoyl-[acp] + H2O (R04954, EC 2.3.1.85, 4.2.1.-). Catalysed by fatty acid synthase, animal type: 127968867, 128025400; 3-hydroxyacyl-thioester dehydratase, animal type: 127942961, 127986977.
Step 8: trans-Hex-2-enoyl-[acp] => Hexanoyl-[acp]. Hexanoyl-[acp] + NADP+ <=> trans-Hex-2-enoyl-[acp] + NADPH + H+ (R04956, EC 2.3.1.85, 1.3.1.-). Catalysed by fatty acid synthase, animal type: 127968867, 128025400; mitochondrial enoyl-[acyl-carrier protein] reductase / trans-2-enoyl-CoA reductase: 127938215, mecr.
Step 9: Hexanoyl-[acp] + Malonyl-[acyl-carrier protein] => 3-Oxooctanoyl-[acp]. Hexanoyl-[acp] + Malonyl-[acyl-carrier protein] <=> 3-Oxooctanoyl-[acp] + CO2 + Acyl-carrier protein (R04957, EC 2.3.1.179, 2.3.1.85). Catalysed by fatty acid synthase, animal type: 127968867, 128025400; 3-oxoacyl-[acyl-carrier-protein] synthase II: 127935313, 127979144, 128012039.
Step 10: 3-Oxooctanoyl-[acp] => (3R)-3-Hydroxyoctanoyl-[acyl-carrier protein]. (3R)-3-Hydroxyoctanoyl-[acyl-carrier protein] + NADP+ <=> 3-Oxooctanoyl-[acp] + NADPH + H+ (R04536, EC 2.3.1.85, 1.1.1.-). Catalysed by fatty acid synthase, animal type: 127968867, 128025400; carbonyl reductase 4 / 3-oxoacyl-[acyl-carrier protein] reductase beta subunit: cbr4.
Step 11: (3R)-3-Hydroxyoctanoyl-[acyl-carrier protein] => trans-Oct-2-enoyl-[acp]. (3R)-3-Hydroxyoctanoyl-[acyl-carrier protein] <=> trans-Oct-2-enoyl-[acp] + H2O (R04537, EC 2.3.1.85, 4.2.1.-). Catalysed by fatty acid synthase, animal type: 127968867, 128025400; 3-hydroxyacyl-thioester dehydratase, animal type: 127942961, 127986977.
Step 12: trans-Oct-2-enoyl-[acp] => Octanoyl-[acp]. Octanoyl-[acp] + NADP+ <=> trans-Oct-2-enoyl-[acp] + NADPH + H+ (R04959, EC 2.3.1.85, 1.3.1.-). Catalysed by fatty acid synthase, animal type: 127968867, 128025400; mitochondrial enoyl-[acyl-carrier protein] reductase / trans-2-enoyl-CoA reductase: 127938215, mecr.
Step 13: Octanoyl-[acp] + Malonyl-[acyl-carrier protein] => 3-Oxodecanoyl-[acp]. Octanoyl-[acp] + Malonyl-[acyl-carrier protein] <=> 3-Oxodecanoyl-[acp] + CO2 + Acyl-carrier protein (R04960, EC 2.3.1.179, 2.3.1.85). Catalysed by fatty acid synthase, animal type: 127968867, 128025400; 3-oxoacyl-[acyl-carrier-protein] synthase II: 127935313, 127979144, 128012039.
Step 14: 3-Oxodecanoyl-[acp] => (3R)-3-Hydroxydecanoyl-[acyl-carrier protein]. (3R)-3-Hydroxydecanoyl-[acyl-carrier protein] + NADP+ <=> 3-Oxodecanoyl-[acp] + NADPH (R04534, EC 2.3.1.85, 1.1.1.-). Catalysed by fatty acid synthase, animal type: 127968867, 128025400; carbonyl reductase 4 / 3-oxoacyl-[acyl-carrier protein] reductase beta subunit: cbr4.
Step 15: (3R)-3-Hydroxydecanoyl-[acyl-carrier protein] => trans-Dec-2-enoyl-[acp]. (3R)-3-Hydroxydecanoyl-[acyl-carrier protein] <=> trans-Dec-2-enoyl-[acp] + H2O (R04535, EC 2.3.1.85, 4.2.1.-). Catalysed by fatty acid synthase, animal type: 127968867, 128025400; 3-hydroxyacyl-thioester dehydratase, animal type: 127942961, 127986977.
Step 16: trans-Dec-2-enoyl-[acp] => Decanoyl-[acp]. Decanoyl-[acp] + NADP+ <=> trans-Dec-2-enoyl-[acp] + NADPH + H+ (R04962, EC 2.3.1.85, 1.3.1.-). Catalysed by fatty acid synthase, animal type: 127968867, 128025400; mitochondrial enoyl-[acyl-carrier protein] reductase / trans-2-enoyl-CoA reductase: 127938215, mecr.
Step 17: Decanoyl-[acp] + Malonyl-[acyl-carrier protein] => 3-Oxododecanoyl-[acp]. Decanoyl-[acp] + Malonyl-[acyl-carrier protein] <=> 3-Oxododecanoyl-[acp] + CO2 + Acyl-carrier protein (R04963, EC 2.3.1.179, 2.3.1.85). Catalysed by fatty acid synthase, animal type: 127968867, 128025400; 3-oxoacyl-[acyl-carrier-protein] synthase II: 127935313, 127979144, 128012039.
Step 18: 3-Oxododecanoyl-[acp] => (3R)-3-Hydroxydodecanoyl-[acyl-carrier protein]. (3R)-3-Hydroxydodecanoyl-[acyl-carrier protein] + NADP+ <=> 3-Oxododecanoyl-[acp] + NADPH + H+ (R04964, EC 2.3.1.85, 1.1.1.-). Catalysed by fatty acid synthase, animal type: 127968867, 128025400; carbonyl reductase 4 / 3-oxoacyl-[acyl-carrier protein] reductase beta subunit: cbr4.
Step 19: (3R)-3-Hydroxydodecanoyl-[acyl-carrier protein] => trans-Dodec-2-enoyl-[acp]. (3R)-3-Hydroxydodecanoyl-[acyl-carrier protein] <=> trans-Dodec-2-enoyl-[acp] + H2O (R04965, EC 2.3.1.85, 4.2.1.-). Catalysed by fatty acid synthase, animal type: 127968867, 128025400; 3-hydroxyacyl-thioester dehydratase, animal type: 127942961, 127986977.
Step 20: trans-Dodec-2-enoyl-[acp] => Dodecanoyl-[acyl-carrier protein]. Dodecanoyl-[acyl-carrier protein] + NADP+ <=> trans-Dodec-2-enoyl-[acp] + NADPH + H+ (R04725, EC 2.3.1.85, 1.3.1.-). Catalysed by fatty acid synthase, animal type: 127968867, 128025400; mitochondrial enoyl-[acyl-carrier protein] reductase / trans-2-enoyl-CoA reductase: 127938215, mecr.
Step 21: Dodecanoyl-[acyl-carrier protein] + Malonyl-[acyl-carrier protein] => 3-Oxotetradecanoyl-[acp]. Dodecanoyl-[acyl-carrier protein] + Malonyl-[acyl-carrier protein] <=> 3-Oxotetradecanoyl-[acp] + CO2 + Acyl-carrier protein (R04726, EC 2.3.1.179, 2.3.1.85). Catalysed by fatty acid synthase, animal type: 127968867, 128025400; 3-oxoacyl-[acyl-carrier-protein] synthase II: 127935313, 127979144, 128012039.
Step 22: 3-Oxotetradecanoyl-[acp] => (3R)-3-Hydroxytetradecanoyl-[acyl-carrier protein]. (3R)-3-Hydroxytetradecanoyl-[acyl-carrier protein] + NADP+ <=> 3-Oxotetradecanoyl-[acp] + NADPH + H+ (R04566, EC 2.3.1.85, 1.1.1.-). Catalysed by fatty acid synthase, animal type: 127968867, 128025400; carbonyl reductase 4 / 3-oxoacyl-[acyl-carrier protein] reductase beta subunit: cbr4.
Step 23: (3R)-3-Hydroxytetradecanoyl-[acyl-carrier protein] => trans-Tetradec-2-enoyl-[acp]. (3R)-3-Hydroxytetradecanoyl-[acyl-carrier protein] <=> trans-Tetradec-2-enoyl-[acp] + H2O (R04568, EC 2.3.1.85, 4.2.1.-). Catalysed by fatty acid synthase, animal type: 127968867, 128025400; 3-hydroxyacyl-thioester dehydratase, animal type: 127942961, 127986977.
Step 24: trans-Tetradec-2-enoyl-[acp] => Tetradecanoyl-[acp]. Tetradecanoyl-[acp] + NADP+ <=> trans-Tetradec-2-enoyl-[acp] + NADPH + H+ (R04967, EC 2.3.1.85, 1.3.1.-). Catalysed by fatty acid synthase, animal type: 127968867, 128025400; mitochondrial enoyl-[acyl-carrier protein] reductase / trans-2-enoyl-CoA reductase: 127938215, mecr.
Step 25: Tetradecanoyl-[acp] + Malonyl-[acyl-carrier protein] => 3-Oxohexadecanoyl-[acp]. Tetradecanoyl-[acp] + Malonyl-[acyl-carrier protein] <=> 3-Oxohexadecanoyl-[acp] + CO2 + Acyl-carrier protein (R04968, EC 2.3.1.179, 2.3.1.85). Catalysed by fatty acid synthase, animal type: 127968867, 128025400; 3-oxoacyl-[acyl-carrier-protein] synthase II: 127935313, 127979144, 128012039.
Step 26: 3-Oxohexadecanoyl-[acp] => (3R)-3-Hydroxypalmitoyl-[acyl-carrier protein]. (3R)-3-Hydroxypalmitoyl-[acyl-carrier protein] + NADP+ <=> 3-Oxohexadecanoyl-[acp] + NADPH + H+ (R04543, EC 2.3.1.85, 1.1.1.-). Catalysed by fatty acid synthase, animal type: 127968867, 128025400; carbonyl reductase 4 / 3-oxoacyl-[acyl-carrier protein] reductase beta subunit: cbr4.
Step 27: (3R)-3-Hydroxypalmitoyl-[acyl-carrier protein] => trans-Hexadec-2-enoyl-[acp]. (3R)-3-Hydroxypalmitoyl-[acyl-carrier protein] <=> trans-Hexadec-2-enoyl-[acp] + H2O (R04544, EC 2.3.1.85, 4.2.1.-). Catalysed by fatty acid synthase, animal type: 127968867, 128025400; 3-hydroxyacyl-thioester dehydratase, animal type: 127942961, 127986977.
Step 28: trans-Hexadec-2-enoyl-[acp] => Hexadecanoyl-[acp]. Hexadecanoyl-[acp] + NADP+ <=> trans-Hexadec-2-enoyl-[acp] + NADPH + H+ (R04970, EC 2.3.1.85, 1.3.1.-). Catalysed by fatty acid synthase, animal type: 127968867, 128025400; mitochondrial enoyl-[acyl-carrier protein] reductase / trans-2-enoyl-CoA reductase: 127938215, mecr.

## beta-Oxidation (module M00087, complete in this genome)
Step 1: Palmitoyl-CoA => trans-Hexadec-2-enoyl-CoA. Palmitoyl-CoA + FAD <=> trans-Hexadec-2-enoyl-CoA + FADH2 (R01279, EC 1.3.3.6, 1.3.8.7, 1.3.8.8, 1.3.8.9). Catalysed by acyl-CoA oxidase: acox3 (127962094), acox1 (128016218); acyl-CoA dehydrogenase: acadm (127951660), 128029104; long-chain-acyl-CoA dehydrogenase: 127934185, acadl (127977733); very long chain acyl-CoA dehydrogenase: acadvl (127961630), 128017217.
Step 2: trans-Hexadec-2-enoyl-CoA <=> (S)-3-Hydroxyhexadecanoyl-CoA. (S)-3-Hydroxyhexadecanoyl-CoA <=> trans-Hexadec-2-enoyl-CoA + H2O (R04738, EC 4.2.1.17). Catalysed by enoyl-CoA hydratase: echs1 (127970788), 128026219; enoyl-CoA hydratase / 3-hydroxyacyl-CoA dehydrogenase / 3,2-trans-enoyl-CoA isomerase: ehhadh (127965244); enoyl-CoA hydratase / long-chain 3-hydroxyacyl-CoA dehydrogenase: 127933597, hadhaa (127938398), 127976195.
Step 3: (S)-3-Hydroxyhexadecanoyl-CoA <=> 3-Oxopalmitoyl-CoA. (S)-3-Hydroxyhexadecanoyl-CoA + NAD+ <=> 3-Oxopalmitoyl-CoA + NADH + H+ (R04737, EC 1.1.1.211, 1.1.1.35). Catalysed by 3-hydroxyacyl-CoA dehydrogenase: hadh (127948991); enoyl-CoA hydratase / 3-hydroxyacyl-CoA dehydrogenase / 3,2-trans-enoyl-CoA isomerase: ehhadh; enoyl-CoA hydratase / long-chain 3-hydroxyacyl-CoA dehydrogenase: 127933597, hadhaa, 127976195.
Step 4: 3-Oxopalmitoyl-CoA <=> Tetradecanoyl-CoA + Acetyl-CoA. Tetradecanoyl-CoA + Acetyl-CoA <=> CoA + 3-Oxopalmitoyl-CoA (R03991, EC 2.3.1.16). Catalysed by acetyl-CoA acyltransferase 2: acaa2 (127964058); acetyl-CoA acyltransferase: 127938900, 127984389; acetyl-CoA acyltransferase 1: 127946603.
Step 5: Tetradecanoyl-CoA => trans-Tetradec-2-enoyl-CoA. Tetradecanoyl-CoA + FAD <=> trans-Tetradec-2-enoyl-CoA + FADH2 (R03990, EC 1.3.3.6, 1.3.8.7, 1.3.8.8, 1.3.8.9). Catalysed by acyl-CoA oxidase: acox3, acox1; acyl-CoA dehydrogenase: acadm, 128029104; long-chain-acyl-CoA dehydrogenase: 127934185, acadl; very long chain acyl-CoA dehydrogenase: acadvl, 128017217.
Step 6: trans-Tetradec-2-enoyl-CoA <=> (S)-3-Hydroxytetradecanoyl-CoA. (S)-3-Hydroxytetradecanoyl-CoA <=> trans-Tetradec-2-enoyl-CoA + H2O (R04740, EC 4.2.1.17). Catalysed by enoyl-CoA hydratase: echs1, 128026219; enoyl-CoA hydratase / 3-hydroxyacyl-CoA dehydrogenase / 3,2-trans-enoyl-CoA isomerase: ehhadh; enoyl-CoA hydratase / long-chain 3-hydroxyacyl-CoA dehydrogenase: 127933597, hadhaa, 127976195.
Step 7: (S)-3-Hydroxytetradecanoyl-CoA <=> 3-Oxotetradecanoyl-CoA. (S)-3-Hydroxytetradecanoyl-CoA + NAD+ <=> 3-Oxotetradecanoyl-CoA + NADH (R04739, EC 1.1.1.211, 1.1.1.35). Catalysed by 3-hydroxyacyl-CoA dehydrogenase: hadh; enoyl-CoA hydratase / 3-hydroxyacyl-CoA dehydrogenase / 3,2-trans-enoyl-CoA isomerase: ehhadh; enoyl-CoA hydratase / long-chain 3-hydroxyacyl-CoA dehydrogenase: 127933597, hadhaa, 127976195.
Step 8: 3-Oxotetradecanoyl-CoA <=> Lauroyl-CoA + Acetyl-CoA. Lauroyl-CoA + Acetyl-CoA <=> CoA + 3-Oxotetradecanoyl-CoA (R03858, EC 2.3.1.16). Catalysed by acetyl-CoA acyltransferase 2: acaa2; acetyl-CoA acyltransferase: 127938900, 127984389; acetyl-CoA acyltransferase 1: 127946603.
Step 9: Lauroyl-CoA => 2-trans-Dodecenoyl-CoA. Lauroyl-CoA + FAD <=> 2-trans-Dodecenoyl-CoA + FADH2 (R03857, EC 1.3.3.6, 1.3.8.7, 1.3.8.8). Catalysed by acyl-CoA oxidase: acox3, acox1; acyl-CoA dehydrogenase: acadm, 128029104; long-chain-acyl-CoA dehydrogenase: 127934185, acadl.
Step 10: 2-trans-Dodecenoyl-CoA <=> (S)-3-Hydroxydodecanoyl-CoA. (S)-3-Hydroxydodecanoyl-CoA <=> 2-trans-Dodecenoyl-CoA + H2O (R04170, EC 4.2.1.17). Catalysed by enoyl-CoA hydratase: echs1, 128026219; enoyl-CoA hydratase / 3-hydroxyacyl-CoA dehydrogenase / 3,2-trans-enoyl-CoA isomerase: ehhadh; enoyl-CoA hydratase / long-chain 3-hydroxyacyl-CoA dehydrogenase: 127933597, hadhaa, 127976195.
Step 11: (S)-3-Hydroxydodecanoyl-CoA <=> 3-Oxododecanoyl-CoA. (S)-3-Hydroxydodecanoyl-CoA + NAD+ <=> 3-Oxododecanoyl-CoA + NADH + H+ (R04741, EC 1.1.1.211, 1.1.1.35). Catalysed by 3-hydroxyacyl-CoA dehydrogenase: hadh; enoyl-CoA hydratase / 3-hydroxyacyl-CoA dehydrogenase / 3,2-trans-enoyl-CoA isomerase: ehhadh; enoyl-CoA hydratase / long-chain 3-hydroxyacyl-CoA dehydrogenase: 127933597, hadhaa, 127976195.
Step 12: 3-Oxododecanoyl-CoA <=> Decanoyl-CoA + Acetyl-CoA. Decanoyl-CoA + Acetyl-CoA <=> CoA + 3-Oxododecanoyl-CoA (R04742, EC 2.3.1.16). Catalysed by acetyl-CoA acyltransferase 2: acaa2; acetyl-CoA acyltransferase: 127938900, 127984389; acetyl-CoA acyltransferase 1: 127946603.
Step 13: Decanoyl-CoA => trans-Dec-2-enoyl-CoA. Decanoyl-CoA + FAD <=> trans-Dec-2-enoyl-CoA + FADH2 (R04754, EC 1.3.3.6, 1.3.8.7, 1.3.8.8). Catalysed by acyl-CoA oxidase: acox3, acox1; acyl-CoA dehydrogenase: acadm, 128029104; long-chain-acyl-CoA dehydrogenase: 127934185, acadl.
Step 14: trans-Dec-2-enoyl-CoA <=> (S)-Hydroxydecanoyl-CoA. (S)-Hydroxydecanoyl-CoA <=> trans-Dec-2-enoyl-CoA + H2O (R04744, EC 4.2.1.17). Catalysed by enoyl-CoA hydratase: echs1, 128026219; enoyl-CoA hydratase / 3-hydroxyacyl-CoA dehydrogenase / 3,2-trans-enoyl-CoA isomerase: ehhadh; enoyl-CoA hydratase / long-chain 3-hydroxyacyl-CoA dehydrogenase: 127933597, hadhaa, 127976195.
Step 15: (S)-Hydroxydecanoyl-CoA <=> 3-Oxodecanoyl-CoA. (S)-Hydroxydecanoyl-CoA + NAD+ <=> 3-Oxodecanoyl-CoA + NADH + H+ (R04743, EC 1.1.1.211, 1.1.1.35). Catalysed by 3-hydroxyacyl-CoA dehydrogenase: hadh; enoyl-CoA hydratase / 3-hydroxyacyl-CoA dehydrogenase / 3,2-trans-enoyl-CoA isomerase: ehhadh; enoyl-CoA hydratase / long-chain 3-hydroxyacyl-CoA dehydrogenase: 127933597, hadhaa, 127976195.
Step 16: 3-Oxodecanoyl-CoA <=> Octanoyl-CoA + Acetyl-CoA. Octanoyl-CoA + Acetyl-CoA <=> CoA + 3-Oxodecanoyl-CoA (R03778, EC 2.3.1.16). Catalysed by acetyl-CoA acyltransferase 2: acaa2; acetyl-CoA acyltransferase: 127938900, 127984389; acetyl-CoA acyltransferase 1: 127946603.
Step 17: Octanoyl-CoA => trans-Oct-2-enoyl-CoA. Octanoyl-CoA + FAD <=> trans-Oct-2-enoyl-CoA + FADH2 (R03777, EC 1.3.3.6, 1.3.8.7, 1.3.8.8). Catalysed by acyl-CoA oxidase: acox3, acox1; acyl-CoA dehydrogenase: acadm, 128029104; long-chain-acyl-CoA dehydrogenase: 127934185, acadl.
Step 18: trans-Oct-2-enoyl-CoA <=> (S)-3-Hydroxyoctanoyl-CoA. (S)-3-Hydroxyoctanoyl-CoA <=> trans-Oct-2-enoyl-CoA + H2O (R04746, EC 4.2.1.17). Catalysed by enoyl-CoA hydratase: echs1, 128026219; enoyl-CoA hydratase / 3-hydroxyacyl-CoA dehydrogenase / 3,2-trans-enoyl-CoA isomerase: ehhadh; enoyl-CoA hydratase / long-chain 3-hydroxyacyl-CoA dehydrogenase: 127933597, hadhaa, 127976195.
Step 19: (S)-3-Hydroxyoctanoyl-CoA <=> 3-Oxooctanoyl-CoA. (S)-3-Hydroxyoctanoyl-CoA + NAD+ <=> 3-Oxooctanoyl-CoA + NADH + H+ (R04745, EC 1.1.1.211, 1.1.1.35). Catalysed by 3-hydroxyacyl-CoA dehydrogenase: hadh; enoyl-CoA hydratase / 3-hydroxyacyl-CoA dehydrogenase / 3,2-trans-enoyl-CoA isomerase: ehhadh; enoyl-CoA hydratase / long-chain 3-hydroxyacyl-CoA dehydrogenase: 127933597, hadhaa, 127976195.
Step 20: 3-Oxooctanoyl-CoA <=> Hexanoyl-CoA + Acetyl-CoA. Hexanoyl-CoA + Acetyl-CoA <=> CoA + 3-Oxooctanoyl-CoA (R04747, EC 2.3.1.16). Catalysed by acetyl-CoA acyltransferase 2: acaa2; acetyl-CoA acyltransferase: 127938900, 127984389; acetyl-CoA acyltransferase 1: 127946603.
Step 21: Hexanoyl-CoA => trans-Hex-2-enoyl-CoA. Hexanoyl-CoA + FAD <=> trans-Hex-2-enoyl-CoA + FADH2 (R04751, EC 1.3.3.6, 1.3.8.1, 1.3.8.5, 1.3.8.7, 1.3.8.8). Catalysed by acyl-CoA oxidase: acox3, acox1; butyryl-CoA dehydrogenase: acads (127966059); acyl-CoA dehydrogenase: acadm, 128029104; long-chain-acyl-CoA dehydrogenase: 127934185, acadl; short-chain 2-methylacyl-CoA dehydrogenase: acadsb (128025605).
Step 22: trans-Hex-2-enoyl-CoA <=> (S)-Hydroxyhexanoyl-CoA. (S)-Hydroxyhexanoyl-CoA <=> trans-Hex-2-enoyl-CoA + H2O (R04749, EC 4.2.1.17). Catalysed by enoyl-CoA hydratase: echs1, 128026219; enoyl-CoA hydratase / 3-hydroxyacyl-CoA dehydrogenase / 3,2-trans-enoyl-CoA isomerase: ehhadh; enoyl-CoA hydratase / long-chain 3-hydroxyacyl-CoA dehydrogenase: 127933597, hadhaa, 127976195.
Step 23: (S)-Hydroxyhexanoyl-CoA <=> 3-Oxohexanoyl-CoA. (S)-Hydroxyhexanoyl-CoA + NAD+ <=> 3-Oxohexanoyl-CoA + NADH + H+ (R04748, EC 1.1.1.211, 1.1.1.35). Catalysed by 3-hydroxyacyl-CoA dehydrogenase: hadh; enoyl-CoA hydratase / 3-hydroxyacyl-CoA dehydrogenase / 3,2-trans-enoyl-CoA isomerase: ehhadh; enoyl-CoA hydratase / long-chain 3-hydroxyacyl-CoA dehydrogenase: 127933597, hadhaa, 127976195.
Step 24: 3-Oxohexanoyl-CoA <=> Butanoyl-CoA + Acetyl-CoA. Acetyl-CoA + Butanoyl-CoA <=> CoA + 3-Oxohexanoyl-CoA (R01177, EC 2.3.1.16, 2.3.1.9). Catalysed by acetyl-CoA C-acetyltransferase: 127938298, 127966334, acat2 (127983677), 128020971; acetyl-CoA acyltransferase 2: acaa2; acetyl-CoA acyltransferase: 127938900, 127984389; acetyl-CoA acyltransferase 1: 127946603.
